One subsystem of Path2Models BMID000000142119, a genome-scale metabolic model of Leptolyngbya sp. PCC 7376: 5 reactions and 8 genes.
The model assigns no subsystems; reactions are grouped by the KEGG pathway of their KEGG reaction, so a group may be only a fragment of its pathway. Arrows are two-way because the pipeline did not curate directions.

1. R03898, EC 4.2.1.35
   H2O + citraconate(2-) <=> D-erythro-3-methylmalate(2-)  (intracellular)
   Genes: Lepto7376_1672 or Lepto7376_3238

2. (2R,3S)-3-methylmalate:NAD+ oxidoreductase, EC 1.1.1.85, 1.1.1.n5
   NADH(2-) + CO(2) + 2-oxobutanoate <=> D-erythro-3-methylmalate(2-) + NAD(+)  (intracellular)
   Genes: Lepto7376_0807

3. (R)-2-Methylmalate hydro-lyase, EC 4.2.1.35
   H2O + citraconate(2-) <=> D-citramalate(2-)  (intracellular)
   Genes: Lepto7376_1672 or Lepto7376_3238

4. pyruvate:pyruvate acetaldehydetransferase (decarboxylating), EC 2.2.1.6, 4.1.3.18
   H(+) + 2 pyruvate <=> CO(2) + 2-acetyllactate  (intracellular)
   Genes: Lepto7376_1462 or Lepto7376_1774 or Lepto7376_2398

5. Itaconate:CoA ligase (ADP-forming), EC 6.2.1.5
   CoA + itaconate(2-) + ATP <=> itaconyl-CoA(5-) + ADP + phosphate  (intracellular)
   Genes: Lepto7376_1269 or Lepto7376_1270

Subsystem: C5-Branched dibasic acid metabolism